Pyrimidine Metabolism in Mycobacterium tuberculosis H37Rv
Subsystem of iNJ661m_SBML_xml (wbryant/incognito), a genome-scale metabolic model of Mycobacterium tuberculosis H37Rv. It holds 41 reactions and 19 genes.

- 2 ATP + L-Glutamine + H2O + Bicarbonate -> 2 ADP + Carbamoyl-phosphate + L-Glutamate + 2 H + Phosphate in the cytoplasm. carbamoyl phosphate synthase glutamine hydrolysing (EC 6.3.5.5), encoded by carA [Rv1383].
- L-Aspartate + Carbamoyl-phosphate -> N-Carbamoyl-L-aspartate + H + Phosphate in the cytoplasm. aspartate carbamoyltransferase (EC 2.1.3.2), encoded by pyrB [Rv1380].
- S-Dihydroorotate + H2O <-> N-Carbamoyl-L-aspartate + H in the cytoplasm. dihydroorotase (EC 3.5.2.3), encoded by pyrC [Rv1381].
- ATP + CMP <-> ADP + CDP in the cytoplasm. cytidylate kinase CMP (EC 2.7.4.14, 2.7.4.25), encoded by cmk [Rv1712].
- ATP + CDP <-> ADP + CTP in the cytoplasm. nucleoside diphosphate kinase ATPCDP (EC 2.7.4.6), encoded by ndkA [Rv2445c].
- CTP + H2O + H -> Ammonium + UTP in the cytoplasm. dCTP deaminase (EC 3.5.4.13), encoded by dcd [Rv0321].
- ATP + Ammonium + UTP -> ADP + CTP + 2 H + Phosphate in the cytoplasm. CTP synthase NH3 (EC 6.3.4.2), encoded by pyrG [Rv1699].
- CTP + H2O -> CMP + H + Diphosphate in the cytoplasm. Nucleoside triphosphate pyrophosphorylase ctp (EC 3.6.1.65, 3.6.1.8, 3.6.1.9), no gene assigned.
- ATP + L-Glutamine + H2O + UTP -> ADP + CTP + L-Glutamate + 2 H + Phosphate in the cytoplasm. CTP synthase glutamine (EC 6.3.4.2), encoded by pyrG [Rv1699].
- ATP + UDP <-> ADP + UTP in the cytoplasm. nucleoside diphosphate kinase ATPUDP (EC 2.7.4.6), encoded by ndkA [Rv2445c].
- Reduced-thioredoxin + UTP -> dUTP + H2O + Oxidized-thioredoxin in the cytoplasm. ribonucleoside triphosphate reductase UTP (EC 1.17.4.2), no gene assigned.
- dUTP + H2O -> dUMP + H + Diphosphate in the cytoplasm. dUTP diphosphatase (EC 3.6.1.-, 3.6.1.23, 3.6.1.9), encoded by dut [Rv2697c].
- dUMP + H2O -> Deoxyuridine + Phosphate in the cytoplasm. 5 nucleotidase dUMP (EC 3.1.3.5, 3.1.3.89), no gene assigned.
- ATP + Deoxyuridine -> ADP + dUMP + H in the cytoplasm. deoxyuridine kinase ATPDeoxyuridine (EC 2.7.1.145, 2.7.1.21), no gene assigned.
- dUMP + 5-10-Methylenetetrahydrofolate -> 7-8-Dihydrofolate + dTMP in the cytoplasm. thymidylate synthase (EC 2.1.1.45), encoded by thyX [Rv2754c] or thyA [Rv2764c].
- ATP + dTMP <-> ADP + dTDP in the cytoplasm. dTMP kinase (EC 2.7.4.12, 2.7.4.13, 2.7.4.9), encoded by tmk [Rv3247c].
- ATP + dTDP <-> ADP + dTTP in the cytoplasm. nucleoside diphosphate kinase ATPdTDP (EC 2.7.4.6), encoded by ndkA [Rv2445c].
- ATP + dUMP <-> ADP + dUDP in the cytoplasm. uridylate kinase dUMP (EC 2.7.4.13, 2.7.4.4, 2.7.4.9), no gene assigned.
- ATP + dUDP <-> ADP + dUTP in the cytoplasm. nucleoside diphosphate kinase ATPdUDP (EC 2.7.4.6), encoded by ndkA [Rv2445c].
- Deoxyuridine + Phosphate <-> 2-Deoxy-D-ribose-1-phosphate + Uracil in the cytoplasm. deoxyuridine phosphorylase (EC 2.4.2.1, 2.4.2.2, 2.4.2.3), no gene assigned.
- 5-Phospho-alpha-D-ribose-1-diphosphate + Uracil -> Diphosphate + UMP in the cytoplasm. uracil phosphoribosyltransferase (EC 2.4.2.9), encoded by upp [Rv3309c].
- H2O + UMP -> Phosphate + Uridine in the cytoplasm. 5 nucleotidase UMP (EC 3.1.3.5), no gene assigned.
- GTP + Uridine -> GDP + H + UMP in the cytoplasm. uridine kinase GTPUridine (EC 2.7.1.48), no gene assigned.
- ATP + UMP <-> ADP + UDP in the cytoplasm. UMP kinase (EC 2.7.4.14, 2.7.4.22, 2.7.4.4), encoded by cmk [Rv1712].
- alpha-D-Ribose-5-phosphate + Uracil <-> H2O + Pseudouridine-5-phosphate in the cytoplasm. yUMP synthetase, encoded by truB [Rv2793c] and truA [Rv3455c].
- H + Nicotinamide-adenine-dinucleotide-phosphate-reduced + Oxidized-thioredoxin -> Nicotinamide-adenine-dinucleotide-phosphate + Reduced-thioredoxin in the cytoplasm. thioredoxin reductase NADPH (EC 1.6.4.5, 1.8.1.9), encoded by trxB2 [Rv3913].
- ATP + dCMP <-> ADP + dCDP in the cytoplasm. cytidylate kinase dCMP (EC 2.7.4.13, 2.7.4.14, 2.7.4.25), encoded by cmk [Rv1712].
- ATP + dCDP <-> ADP + dCTP in the cytoplasm. nucleoside diphosphate kinase ATPdCDP (EC 2.7.4.6), encoded by ndkA [Rv2445c].
- dCTP + H2O + H -> dUTP + Ammonium in the cytoplasm. dCTP deaminase (EC 3.5.4.13), encoded by dcd [Rv0321].
- Deoxycytidine + H2O + H -> Deoxyuridine + Ammonium in the cytoplasm. deoxycytidine deaminase (EC 3.5.4.5), no gene assigned.
- S-Dihydroorotate + Ubiquinone-8 -> Orotate + Ubiquinol-8 in the cytoplasm. dihydoorotic acid dehydrogenase quinone8, encoded by pyrD [Rv2139].
- S-Dihydroorotate + Menaquinone-6 <-> Menaquinol-6 + Orotate in the cytoplasm. dihydroorotic acid dehydrogenase menaquinone 6 (EC 1.3.3.1), encoded by pyrD [Rv2139].
- Orotidine-5-phosphate + Diphosphate <-> Orotate + 5-Phospho-alpha-D-ribose-1-diphosphate in the cytoplasm. orotate phosphoribosyltransferase (EC 2.4.2.10), encoded by pyrE [Rv0382c].
- S-Dihydroorotate + Menaquinone-8 -> Menaquinol-8 + Orotate in the cytoplasm. dihydroorotic acid menaquinone 8, encoded by pyrD [Rv2139].
- ATP + GDP <-> ADP + GTP in the cytoplasm. nucleoside diphosphate kinase ATPGDP (EC 2.7.4.6), encoded by ndkA [Rv2445c].
- ATP + dGDP <-> ADP + dGTP in the cytoplasm. nucleoside diphosphate kinase ATPdGDP (EC 2.7.4.6), encoded by ndkA [Rv2445c].
- ATP + dADP <-> ADP + dATP in the cytoplasm. nucleoside diphosphate kinase ATPdADP (EC 2.7.4.6), encoded by ndkA [Rv2445c].
- ATP + IDP <-> ADP + ITP in the cytoplasm. nucleoside diphosphate kinase ATPIDP (EC 2.7.4.6), encoded by ndkA [Rv2445c].
- CMP + H2O -> Cytidine + Phosphate in the cytoplasm. 5 nucleotidase CMP (EC 3.1.3.5, 3.1.3.91), no gene assigned.
- Cytidine + H2O + H -> Ammonium + Uridine in the cytoplasm. cytidine deaminase (EC 3.5.4.5), encoded by cdd [Rv3315c].
- H + Orotidine-5-phosphate -> CO2 + UMP in the cytoplasm. orotidine 5 phosphate decarboxylase (EC 4.1.1.23), encoded by pyrF [Rv1385].